Methane metabolism in an organism or community that the file does not name
Subsystem of Metapenta model (FLAGlab/MetaPeNTACore), a genome-scale metabolic model of an organism or community that the file does not name. It holds 7 reactions.
The model file names no subsystems; reactions are grouped by the subsystem or pathway that their identifiers have in BiGG, VMH, KEGG or MetaCyc, so a group may be only a fragment of its pathway.

1. D-arabino-hex-3-ulose-6-phosphate isomerase (R05339)
   D-arabino-Hex-3-ulose 6-phosphate; ⇌ D-Fructose 6-phosphate;

2. ATP:D-fructose-6-phosphate 1-phosphotransferase (R00756)
   ATP; + D-Fructose 6-phosphate; ⇌ ADP; + D-Fructose 1,6-bisphosphate

3. D-fructose-1,6-bisphosphate 1-phosphohydrolase (R00762)
   D-Fructose 1,6-bisphosphate + H2O; ⇌ D-Fructose 6-phosphate; + Orthophosphate;

4. D-fructose-1,6-bisphosphate D-glyceraldehyde-3-phosphate-lyase (glycerone-phosphate-forming) (R01068)
   D-Fructose 1,6-bisphosphate ⇌ Glycerone phosphate; + D-Glyceraldehyde 3-phosphate;

5. S-(hydroxymethyl)glutathione dehydrogenase (R06983)
   S-(Hydroxymethyl)glutathione + NAD+; ⇌ S-Formylglutathione + NADH; + H+;

6. S-formylglutathione hydrolase (R00527)
   S-Formylglutathione + H2O; ⇌ Formate; + Glutathione;

7. 5,10-methylenetetrahydromethanopterin:glycine hydroxymethyltransferase (R09099)
   L-Serine; + 5,6,7,8-Tetrahydromethanopterin; ⇌ 5,10-Methylenetetrahydromethanopterin; + Glycine; + H2O;